One subsystem of SRR9206456.asm1 (Gibbons-Lab/2021_microbiome_course_data), a genome-scale metabolic model of an organism or community that the file does not name: 23 reactions and 10 genes.
The model file names no subsystems; reactions are grouped by the subsystem or pathway that their identifiers have in BiGG, VMH, KEGG or MetaCyc, so a group may be only a fragment of its pathway.

- L-alanine-L-glutamate + H2O => L-Alanine + L-Glutamate in the cytosol. L-alanyl-gamma-L-glutamate peptidase (EC 3.4.13.18), encoded by k141_91_44. Rhea 29335, 29336; MetaNetX MNXR101011.
- H2O + Two disacharide linked murein units, tripeptide crosslinked tetrapeptide (A2pm->D-ala) (middle of chain) => Two linked disacharide tetrapeptide and tripeptide murein units (uncrosslinked, middle of chain) in the periplasm. Murein D,D-endopeptidase (murein3px4p) (periplasm), encoded by k141_19_11. MetaNetX MNXR101435.
- Two linked disacharide tetrapeptide and tripeptide murein units (uncrosslinked, middle of chain) => N-Acetyl-D-glucosamine(anhydrous)N-Acetylmuramyl-tripeptide + N-Acetyl-D-glucosamine(anhydrous)N-Acetylmuramyl-tetrapeptide in the periplasm. Murein lytic transglycosylase (murein4p3p) (periplasm), encoded by k141_86_87. MetaNetX MNXR143246.
- N-Acetyl-D-glucosamine(anhydrous)N-Acetylmuramyl-tripeptide + H2O => L-alanine-D-glutamate-meso-2,6-diaminoheptanedioate + N-Acetyl-D-glucosamine(anhydrous)N-Acetylmuramic acid in the periplasm. N-Acetyl-D-glucosamine(anhydrous)N-Acetylmuramyl-tripeptide amidase (periplasm), encoded by k141_89_37. MetaNetX MNXR95543.
- L-alanine-D-glutamate-meso-2,6-diaminoheptanedioate [periplasm] + ATP [cytosol] + H2O [cytosol] => L-alanine-D-glutamate-meso-2,6-diaminoheptanedioate [cytosol] + ADP [cytosol] + H+ [cytosol] + Phosphate [cytosol]. Tripeptide (LalaDgluMdap) transport via ABC system (periplasm), no gene assigned. MetaNetX MNXR94970.
- L-alanine-D-glutamate-meso-2,6-diaminoheptanedioate + ATP + UDP-N-acetylmuramate => ADP + H+ + Phosphate + UDP-N-acetylmuramoyl-L-alanyl-D-gamma-glutamyl-meso-2,6-diaminopimelate in the cytosol. UDP-N-acetylmuramate:L-alanyl-gamma-D-glutamyl-meso-diaminopimelate ligase, encoded by k141_69_27. MetaNetX MNXR143440.
- N-Acetyl-D-glucosamine(anhydrous)N-Acetylmuramyl-tetrapeptide + H2O => L-alanine-D-glutamate-meso-2,6-diaminoheptanedioate-D-alanine + N-Acetyl-D-glucosamine(anhydrous)N-Acetylmuramic acid in the periplasm. N-Acetyl-D-glucosamine(anhydrous)N-Acetylmuramyl-tetrapeptide amidase (periplasm), encoded by k141_89_37. MetaNetX MNXR95546.
- L-alanine-D-glutamate-meso-2,6-diaminoheptanedioate-D-alanine [periplasm] + ATP [cytosol] + H2O [cytosol] => L-alanine-D-glutamate-meso-2,6-diaminoheptanedioate-D-alanine [cytosol] + ADP [cytosol] + H+ [cytosol] + Phosphate [cytosol]. Tetrapeptide (LalaDgluMdapDala) transport via ABC system (periplasm), no gene assigned. MetaNetX MNXR95050.
- L-alanine-D-glutamate-meso-2,6-diaminoheptanedioate-D-alanine + H2O => L-alanine-D-glutamate-meso-2,6-diaminoheptanedioate + D-Alanine in the cytosol. Tetrapeptide L,D-carboxypeptidase, encoded by k141_49_200. MetaNetX MNXR95049.
- L-alanine-D-glutamate-meso-2,6-diaminoheptanedioate-D-alanine + ATP + UDP-N-acetylmuramate => ADP + H+ + Phosphate + UDP-N-acetylmuramoyl-L-alanyl-D-gamma-glutamyl-meso-2,6-diaminopimelate-D-alanine in the cytosol. UDP-N-acetylmuramate:L-alanyl-gamma-D-glutamyl-meso-diaminopimelate-D-alanine ligase, encoded by k141_69_27. MetaNetX MNXR143441.
- H2O + UDP-N-acetylmuramoyl-L-alanyl-D-gamma-glutamyl-meso-2,6-diaminopimelate-D-alanine => D-Alanine + UDP-N-acetylmuramoyl-L-alanyl-D-gamma-glutamyl-meso-2,6-diaminopimelate in the cytosol. UDP-N-acetylmuramoyl-L-alanyl-D-gamma-glutamyl-meso-2,6-diaminopimelate-D-alanine L,D-carboxypeptidase, encoded by k141_49_200. MetaNetX MNXR105116.
- N-Acetyl-D-glucosamine(anhydrous)N-Acetylmuramyl-tetrapeptide [periplasm] + H+ [periplasm] => N-Acetyl-D-glucosamine(anhydrous)N-Acetylmuramyl-tetrapeptide [cytosol] + H+ [cytosol]. GlcNAc-anhMurNAc tetrapeptide transport in via proton symport (periplasm), no gene assigned. MetaNetX MNXR95549.
- N-Acetyl-D-glucosamine(anhydrous)N-Acetylmuramyl-tetrapeptide + H2O => N-Acetyl-D-glucosamine + 1,6-anhydrous-N-Acetylmuramyl-tetrapeptide in the cytosol. N-Acetyl-D-glucosamine(anhydrous)N-Acetylmuramyl-tetrapeptide beta -1,4-N-acetylglucosaminidase, encoded by k141_41_24. MetaNetX MNXR95548.
- N-Acetyl-D-glucosamine + ATP => N-Acetyl-D-glucosamine 6-phosphate + ADP + H+ in the cytosol. N-acetylglucosamine kinase (EC 2.7.1.59), no gene assigned. Rhea 17417, 17418; KEGG R01201; MetaNetX MNXR95249.
- 1,6-anhydrous-N-Acetylmuramyl-tetrapeptide + H2O => D-Alanine + 1,6-anhydrous-N-Acetylmuramyl-tripeptide in the cytosol. Anhydrous-N-Acetylmuramyl-tetrapeptide L,D-carboxypeptidase, encoded by k141_49_200. MetaNetX MNXR95794.
- 1,6-anhydrous-N-Acetylmuramyl-tripeptide + H2O => L-alanine-D-glutamate-meso-2,6-diaminoheptanedioate + 1,6-anhydrous-N-Acetylmuramate in the cytosol. Anhydrous-N-Acetylmuramyl-tripeptide amidase, no gene assigned. MetaNetX MNXR95792.
- 1,6-anhydrous-N-Acetylmuramate + ATP + H2O => N-acetylmuramate 6-phosphate + ADP + H+ in the cytosol. 1,6-anhydrous-N-Acetylmuramate kinase, no gene assigned. MetaNetX MNXR95840.
- H2O + Three disacharide linked murein units (tetrapeptide crosslinked tetrapeptide (A2pm->D-ala) & tetrapeptide corsslinked tetrapeptide (A2pm->D-ala)) (middle of chain) => Three disacharide linked murein units (tetrapeptide crosslinked tetrapeptide (A2pm->D-ala), one uncrosslinked tetrapaptide) (middle of chain) in the periplasm. Murein D,D-endopeptidase (murein4px4px4p) (periplasm), encoded by k141_19_11. MetaNetX MNXR143211.
- Three disacharide linked murein units (tetrapeptide crosslinked tetrapeptide (A2pm->D-ala), one uncrosslinked tetrapaptide) (middle of chain) => N-Acetyl-D-glucosamine(anhydrous)N-Acetylmuramyl-tetrapeptide + Two disacharide linked murein units, tetrapeptide corsslinked tetrapeptide (A2pm->D-ala) (middle of chain) in the periplasm. Murein lytic transglycosylase (murein4px4p4p) (periplasm), encoded by k141_86_87. MetaNetX MNXR143248.
- H2O + Two disacharide linked murein units, tetrapeptide corsslinked tetrapeptide (A2pm->D-ala) (middle of chain) => Two linked disacharide tetrapeptide murein units (uncrosslinked, middle of chain) in the periplasm. Murein D,D-endopeptidase (murein4px4p) (periplasm), encoded by k141_19_11. MetaNetX MNXR143210.
- Two linked disacharide tetrapeptide murein units (uncrosslinked, middle of chain) => 2 N-Acetyl-D-glucosamine(anhydrous)N-Acetylmuramyl-tetrapeptide in the periplasm. Murein lytic transglycosylase (murein4p4p) (periplasm), encoded by k141_86_87. MetaNetX MNXR143245.
- H2O + Two disacharide linked murein units, tripeptide crosslinked tripeptide (A2pm->A2pm) (middle of chain) => Two linked disacharide tripeptide murein units (uncrosslinked, middle of chain) in the periplasm. Murein L,D-endopeptidase (murein3px3p) (periplasm), encoded by k141_40_10 or k141_52_47 or k141_84_166. MetaNetX MNXR143242.
- Two linked disacharide tripeptide murein units (uncrosslinked, middle of chain) => 2 N-Acetyl-D-glucosamine(anhydrous)N-Acetylmuramyl-tripeptide in the periplasm. Murein lytic transglycosylase (murein3p3p) (periplasm), encoded by k141_86_87. MetaNetX MNXR143247.

Subsystem: Murein Recycling